Path2Models BMID000000140362: Citrate cycle (TCA cycle)
Organism: Rhodococcus sp. (strain RHA1)
26 reactions and 110 genes.
The model assigns no subsystems; reactions are grouped by the KEGG pathway of their KEGG reaction, so a group may be only a fragment of its pathway. Arrows are two-way because the pipeline did not curate directions.

- H(+) + oxalatosuccinate(3-) <-> CO(2) + 2-oxoglutarate in the intracellular. oxalosuccinate carboxy-lyase (2-oxoglutarate-forming) (EC 1.1.1.41, 1.1.1.42, 4.1.1.-), encoded by RHA1_ro00618 or RHA1_ro06238 or MetaCyc_GJJ1_618_MONOMER.
- 2 H(+) + CO(2) + 2 reduced ferredoxin + succinyl-CoA(5-) <-> CoA + 2 oxidized ferredoxin + 2-oxoglutarate in the intracellular. 2-oxoglutarate:ferredoxin oxidoreductase (decarboxylating) (EC 1.2.7.3), encoded by RHA1_ro02389 or RHA1_ro02390 or RHA1_ro00543 or RHA1_ro01151 or RHA1_ro02140 or RHA1_ro02927 or RHA1_ro03318 or RHA1_ro03377 or RHA1_ro05562 or RHA1_ro06262 or RHA1_ro11024 or RHA1_ro11029.
- NAD(+) + isocitrate(3-) <-> NADH(2-) + CO(2) + 2-oxoglutarate in the intracellular. Isocitrate:NAD+ oxidoreductase (decarboxylating) (EC 1.1.1.286, 1.1.1.41), encoded by RHA1_ro00618 or RHA1_ro06238.
- 2 H(+) + 2-oxoglutarate + Thiamine diphosphate <-> CO(2) + 3-Carboxy-1-hydroxypropyl-ThPP in the intracellular. R00621 (EC 1.2.4.2), encoded by RHA1_ro00543 or RHA1_ro01151 or RHA1_ro02140 or RHA1_ro02389 or RHA1_ro02390 or RHA1_ro02927 or RHA1_ro03318 or RHA1_ro03377 or RHA1_ro05562 or RHA1_ro06262 or RHA1_ro11024 or RHA1_ro11029.
- [Dihydrolipoyllysine-residue succinyltransferase] S-succinyldihydrolipoyllysine + Thiamine diphosphate <-> 3-Carboxy-1-hydroxypropyl-ThPP + Enzyme N6-(lipoyl)lysine in the intracellular. R03316 (EC 1.2.4.2), encoded by RHA1_ro00543 or RHA1_ro01151 or RHA1_ro02140 or RHA1_ro02389 or RHA1_ro02390 or RHA1_ro02927 or RHA1_ro03318 or RHA1_ro03377 or RHA1_ro05562 or RHA1_ro06262 or RHA1_ro11024 or RHA1_ro11029.
- H(+) + [Dihydrolipoyllysine-residue acetyltransferase] S-acetyldihydrolipoyllysine + Thiamine diphosphate <-> 2-Hydroxyethyl-ThPP + Enzyme N6-(lipoyl)lysine in the intracellular. R03270 (EC 1.2.4.1), encoded by RHA1_ro00542 or RHA1_ro01197 or RHA1_ro01576 or RHA1_ro01577 or RHA1_ro02566 or RHA1_ro03305 or RHA1_ro03320 or RHA1_ro03321 or RHA1_ro03379 or RHA1_ro03380 or RHA1_ro08623 or RHA1_ro08624 or RHA1_ro11030 or RHA1_ro11031 or RHA1_ro01578 or RHA1_ro02140 or RHA1_ro02927 or RHA1_ro03318 or RHA1_ro03319 or RHA1_ro03377 or RHA1_ro03378 or RHA1_ro05562 or RHA1_ro06262 or RHA1_ro11024.
- H(+) + H(+) + pyruvate + Thiamine diphosphate <-> CO(2) + 2-Hydroxyethyl-ThPP in the intracellular. pyruvate:thiamin diphosphate acetaldehydetransferase (decarboxylating) (EC 1.2.4.1, 2.2.1.6, 4.1.1.1), encoded by RHA1_ro00542 or RHA1_ro01197 or RHA1_ro01576 or RHA1_ro01577 or RHA1_ro02566 or RHA1_ro03305 or RHA1_ro03320 or RHA1_ro03321 or RHA1_ro03379 or RHA1_ro03380 or RHA1_ro08623 or RHA1_ro08624 or RHA1_ro11030 or RHA1_ro11031 or RHA1_ro01259 or RHA1_ro03980 or RHA1_ro04554 or RHA1_ro04562 or RHA1_ro05712 or RHA1_ro06486 or RHA1_ro06487 or RHA1_ro01578 or RHA1_ro02140 or RHA1_ro02927 or RHA1_ro03318 or RHA1_ro03319 or RHA1_ro03377 or RHA1_ro03378 or RHA1_ro05562 or RHA1_ro06262 or RHA1_ro11024 or MetaCyc_GJJ1_7659_MONOMER or MetaCyc_GJJ1_1065_MONOMER or MetaCyc_GJJ1_8917_MONOMER or MetaCyc_GJJ1_8918_MONOMER or MetaCyc_GJJ1_7903_MONOMER or MetaCyc_GJJ1_542_MONOMER or MetaCyc_GJJ1_1196_MONOMER or MetaCyc_GJJ1_1575_MONOMER or MetaCyc_GJJ1_1576_MONOMER or MetaCyc_GJJ1_2564_MONOMER or MetaCyc_GJJ1_3298_MONOMER or MetaCyc_GJJ1_3302_MONOMER or MetaCyc_GJJ1_3317_MONOMER or MetaCyc_GJJ1_3318_MONOMER or MetaCyc_GJJ1_3376_MONOMER or MetaCyc_GJJ1_3377_MONOMER.
- H(+) + oxaloacetate + GTP <-> CO(2) + GDP(2-) + phosphoenolpyruvate in the intracellular. GTP:oxaloacetate carboxy-lyase (adding GTP;phosphoenolpyruvate-forming) (EC 4.1.1.32), encoded by RHA1_ro05180 or RHA1_ro07181 or MetaCyc_GJJ1_5177_MONOMER.
- H(+) + CO(2) + phosphoenolpyruvate + IDP <-> ITP(3-) + oxaloacetate in the intracellular. ITP:oxaloacetate carboxy-lyase (adding ITP; phosphoenolpyruvate-forming) (EC 4.1.1.32, 4.1.1.49), encoded by RHA1_ro05180 or RHA1_ro07181.
- H(+) + phosphate + IDP + succinyl-CoA(5-) <-> CoA + succinate(2-) + ITP(3-) in the intracellular. Succinate:CoA ligase (IDP-forming) (EC 6.2.1.4), encoded by RHA1_ro05573 or RHA1_ro05574.
- ADP + phosphate + succinyl-CoA(5-) <-> CoA + succinate(2-) + ATP in the intracellular. Succinate:CoA ligase (ADP-forming) (EC 6.2.1.4, 6.2.1.5), encoded by RHA1_ro05573 or RHA1_ro05574.
- H(+) + CoA + succinate(2-) + GTP <-> GDP(2-) + phosphate + succinyl-CoA(5-) in the intracellular. Succinate:CoA ligase (GDP-forming) (EC 6.2.1.4), encoded by RHA1_ro05573 or RHA1_ro05574.
- dihydrolipoylprotein + succinyl-CoA(5-) <-> CoA + [Dihydrolipoyllysine-residue succinyltransferase] S-succinyldihydrolipoyllysine in the intracellular. succinyl-CoA:enzyme N6-(dihydrolipoyl)lysine S-succinyltransferase (EC 2.3.1.61), encoded by RHA1_ro00543 or RHA1_ro01151 or RHA1_ro11029 or RHA1_ro02140 or RHA1_ro02389 or RHA1_ro02390 or RHA1_ro02927 or RHA1_ro03318 or RHA1_ro03377 or RHA1_ro05562 or RHA1_ro06262 or RHA1_ro11024.
- succinate(2-) + Ubiquinone <-> Ubiquinol + fumarate(2-) in the intracellular. Succinate:ubiquinone oxidoreductase (EC 1.3.5.1), encoded by RHA1_ro01048 or RHA1_ro01049 or RHA1_ro06245 or RHA1_ro06246 or RHA1_ro06247 or RHA1_ro06248 or RHA1_ro08268 or RHA1_ro08826 or RHA1_ro08827 or RHA1_ro08828.
- H2O + fumarate(2-) <-> (S)-malate in the intracellular. (S)-malate hydro-lyase (fumarate-forming) (EC 4.2.1.2), encoded by RHA1_ro05864 or RHA1_ro05899 or MetaCyc_GJJ1_8103_MONOMER or MetaCyc_GJJ1_5861_MONOMER or MetaCyc_GJJ1_5896_MONOMER.
- H(+) + NADH(2-) + oxaloacetate <-> NAD(+) + (S)-malate in the intracellular. (S)-malate:NAD+ oxidoreductase (EC 1.1.1.299, 1.1.1.37, 1.1.1.38), encoded by RHA1_ro06244 or MetaCyc_GJJ1_6241_MONOMER.
- H(+) + NADH(2-) + Enzyme N6-(lipoyl)lysine <-> dihydrolipoylprotein + NAD(+) in the intracellular. enzyme N6-(dihydrolipoyl)lysine:NAD+ oxidoreductase (EC 1.8.1.4), encoded by RHA1_ro02140 or RHA1_ro02927 or RHA1_ro03318 or RHA1_ro03377 or RHA1_ro05562 or RHA1_ro06262 or RHA1_ro11024 or RHA1_ro00543 or RHA1_ro01151 or RHA1_ro02389 or RHA1_ro02390 or RHA1_ro11029 or RHA1_ro03301 or RHA1_ro00542 or RHA1_ro01197 or RHA1_ro01576 or RHA1_ro01577 or RHA1_ro01578 or RHA1_ro02566 or RHA1_ro03305 or RHA1_ro03319 or RHA1_ro03320 or RHA1_ro03321 or RHA1_ro03378 or RHA1_ro03379 or RHA1_ro03380 or RHA1_ro08623 or RHA1_ro08624 or RHA1_ro11030 or RHA1_ro11031.
- dihydrolipoylprotein + acetyl-CoA(4-) <-> CoA + [Dihydrolipoyllysine-residue acetyltransferase] S-acetyldihydrolipoyllysine in the intracellular. acetyl-CoA:enzyme N6-(dihydrolipoyl)lysine S-acetyltransferase (EC 2.3.1.12), encoded by RHA1_ro01578 or RHA1_ro03319 or RHA1_ro03378 or RHA1_ro00542 or RHA1_ro01197 or RHA1_ro01576 or RHA1_ro01577 or RHA1_ro02140 or RHA1_ro02566 or RHA1_ro02927 or RHA1_ro03305 or RHA1_ro03318 or RHA1_ro03320 or RHA1_ro03321 or RHA1_ro03377 or RHA1_ro03379 or RHA1_ro03380 or RHA1_ro05562 or RHA1_ro06262 or RHA1_ro08623 or RHA1_ro08624 or RHA1_ro11024 or RHA1_ro11030 or RHA1_ro11031.
- H2O + acetyl-CoA(4-) + oxaloacetate <-> H(+) + CoA + citrate in the intracellular. acetyl-CoA:oxaloacetate C-acetyltransferase (thioester-hydrolysing) (EC 2.3.3.1, 2.3.3.3, 4.1.3.7), encoded by RHA1_ro00355 or RHA1_ro01610 or RHA1_ro04993 or RHA1_ro04998 or RHA1_ro06955 or RHA1_ro08450 or RHA1_ro08812 or RHA1_ro00185 or RHA1_ro00306 or RHA1_ro00662 or RHA1_ro00775 or RHA1_ro00778 or RHA1_ro02872 or RHA1_ro02943 or RHA1_ro05986 or RHA1_ro06099 or RHA1_ro06584 or MetaCyc_GJJ1_7729_MONOMER or MetaCyc_GJJ1_8091_MONOMER or MetaCyc_GJJ1_355_MONOMER or MetaCyc_GJJ1_4990_MONOMER or MetaCyc_GJJ1_4995_MONOMER or MetaCyc_GJJ1_6952_MONOMER.
- H2O + cis-aconitate(3-) <-> citrate in the intracellular. citrate hydro-lyase (cis-aconitate-forming) (EC 4.2.1.3, 4.2.1.4), encoded by RHA1_ro02399 or RHA1_ro07207 or RHA1_ro08266 or MetaCyc_GJJ1_7538_MONOMER or MetaCyc_GJJ1_7545_MONOMER or MetaCyc_GJJ1_2397_MONOMER or MetaCyc_GJJ1_7203_MONOMER.
- CoA + citrate + ATP <-> acetyl-CoA(4-) + oxaloacetate + ADP + phosphate in the intracellular. acetyl-CoA:oxaloacetate C-acetyltransferase [(pro-S)-carboxymethyl-forming, ADP-phosphorylating] (EC 2.3.3.8, 4.1.3.6), encoded by RHA1_ro00355 or RHA1_ro01610 or RHA1_ro04993 or RHA1_ro04998 or RHA1_ro06955 or RHA1_ro08450 or RHA1_ro08812 or RHA1_ro00185 or RHA1_ro00306 or RHA1_ro00662 or RHA1_ro00775 or RHA1_ro00778 or RHA1_ro02872 or RHA1_ro02943 or RHA1_ro05986 or RHA1_ro06099 or RHA1_ro06584.
- H(+) + CO(2) + reduced ferredoxin + acetyl-CoA(4-) <-> CoA + oxidized ferredoxin + pyruvate in the intracellular. pyruvate:ferredoxin 2-oxidoreductase (CoA-acetylating) (EC 1.2.7.-, 1.2.7.1), encoded by RHA1_ro00542 or RHA1_ro01197 or RHA1_ro01576 or RHA1_ro01577 or RHA1_ro01578 or RHA1_ro02140 or RHA1_ro02566 or RHA1_ro02927 or RHA1_ro03305 or RHA1_ro03318 or RHA1_ro03319 or RHA1_ro03320 or RHA1_ro03321 or RHA1_ro03377 or RHA1_ro03378 or RHA1_ro03379 or RHA1_ro03380 or RHA1_ro05562 or RHA1_ro06262 or RHA1_ro08623 or RHA1_ro08624 or RHA1_ro11024 or RHA1_ro11030 or RHA1_ro11031.
- pyruvate + ATP + bicarbonate <-> H(+) + oxaloacetate + ADP + phosphate in the intracellular. Pyruvate:carbon-dioxide ligase (ADP-forming) (EC 6.4.1.1), encoded by RHA1_ro06517 or MetaCyc_GJJ1_6514_MONOMER.
- CO(2) + ADP + phosphoenolpyruvate <-> ATP + oxaloacetate in the intracellular. ATP:oxaloacetate carboxy-lyase (transphosphorylating;phosphoenolpyruvate-forming) (EC 4.1.1.49), encoded by RHA1_ro05180 or RHA1_ro07181.
- H(+) + oxalatosuccinate(3-) + NADPH <-> NADP(+) + isocitrate(3-) in the intracellular. Isocitrate:NADP+ oxidoreductase (EC 1.1.1.42), encoded by RHA1_ro00618 or RHA1_ro06238.
- H2O + cis-aconitate(3-) <-> isocitrate(3-) in the intracellular. isocitrate hydro-lyase (cis-aconitate-forming) (EC 4.2.1.3), encoded by RHA1_ro02399 or RHA1_ro07207 or RHA1_ro08266.

Genes: RHA1_ro00542, RHA1_ro01197, RHA1_ro01576, RHA1_ro01577, RHA1_ro02566, RHA1_ro03305, RHA1_ro03320, RHA1_ro03321, RHA1_ro03379, RHA1_ro03380, RHA1_ro08623, RHA1_ro08624, RHA1_ro11030, RHA1_ro11031, RHA1_ro01259, RHA1_ro03980, RHA1_ro04554, RHA1_ro04562, RHA1_ro05712, RHA1_ro06486, RHA1_ro06487, RHA1_ro01578, RHA1_ro02140, RHA1_ro02927, RHA1_ro03318, RHA1_ro03319, RHA1_ro03377, RHA1_ro03378, RHA1_ro05562, RHA1_ro06262, RHA1_ro11024, MetaCyc_GJJ1_7659_MONOMER, MetaCyc_GJJ1_1065_MONOMER, MetaCyc_GJJ1_8917_MONOMER, MetaCyc_GJJ1_8918_MONOMER, MetaCyc_GJJ1_7903_MONOMER, MetaCyc_GJJ1_542_MONOMER, MetaCyc_GJJ1_1196_MONOMER, MetaCyc_GJJ1_1575_MONOMER, MetaCyc_GJJ1_1576_MONOMER, MetaCyc_GJJ1_2564_MONOMER, MetaCyc_GJJ1_3298_MONOMER, MetaCyc_GJJ1_3302_MONOMER, MetaCyc_GJJ1_3317_MONOMER, MetaCyc_GJJ1_3318_MONOMER, MetaCyc_GJJ1_3376_MONOMER, MetaCyc_GJJ1_3377_MONOMER, RHA1_ro00543, RHA1_ro01151, RHA1_ro02389, RHA1_ro02390, RHA1_ro11029, RHA1_ro03301, RHA1_ro05180, RHA1_ro07181, MetaCyc_GJJ1_5177_MONOMER, RHA1_ro05573, RHA1_ro05574, RHA1_ro00618, RHA1_ro06238, MetaCyc_GJJ1_618_MONOMER, RHA1_ro05864, RHA1_ro05899, MetaCyc_GJJ1_8103_MONOMER, MetaCyc_GJJ1_5861_MONOMER, MetaCyc_GJJ1_5896_MONOMER, RHA1_ro02399, RHA1_ro07207, RHA1_ro08266, MetaCyc_GJJ1_7538_MONOMER, MetaCyc_GJJ1_7545_MONOMER, MetaCyc_GJJ1_2397_MONOMER, MetaCyc_GJJ1_7203_MONOMER, RHA1_ro00355, RHA1_ro01610, RHA1_ro04993, RHA1_ro04998, RHA1_ro06955, RHA1_ro08450, RHA1_ro08812, RHA1_ro00185, RHA1_ro00306, RHA1_ro00662, RHA1_ro00775, RHA1_ro00778, RHA1_ro02872, RHA1_ro02943, RHA1_ro05986, RHA1_ro06099, RHA1_ro06584, MetaCyc_GJJ1_7729_MONOMER, MetaCyc_GJJ1_8091_MONOMER, MetaCyc_GJJ1_355_MONOMER, MetaCyc_GJJ1_4990_MONOMER, MetaCyc_GJJ1_4995_MONOMER, MetaCyc_GJJ1_6952_MONOMER, RHA1_ro06244, MetaCyc_GJJ1_6241_MONOMER, RHA1_ro06517, MetaCyc_GJJ1_6514_MONOMER, RHA1_ro01048, RHA1_ro01049, RHA1_ro06245, RHA1_ro06246, RHA1_ro06247, RHA1_ro06248, RHA1_ro08268, RHA1_ro08826, RHA1_ro08827, RHA1_ro08828